Pentose and glucuronate interconversions in Thioalkalimicrobium cyclicum (strain DSM 14477 / JCM 11371 / ALM1)
Subsystem of Path2Models BMID000000141408, a genome-scale metabolic model of Thioalkalimicrobium cyclicum (strain DSM 14477 / JCM 11371 / ALM1). It holds 3 reactions and 3 genes.
The model assigns no subsystems; reactions are grouped by the KEGG pathway of their KEGG reaction, so a group may be only a fragment of its pathway. Arrows are two-way because the pipeline did not curate directions.

- D-xylulose 5-phosphate(2-) <=> D-ribulose 5-phosphate(2-) in the intracellular. D-Ribulose-5-phosphate 3-epimerase (EC 5.1.3.1), encoded by Thicy_0098.
- H(+) + diphosphate(3-) + UDP-D-glucose(2-) <=> H(+) + UTP (3-) + alpha-D-glucose 1-phosphate(2-) in the intracellular. UTP:alpha-D-glucose-1-phosphate uridylyltransferase (EC 2.7.7.9), encoded by Thicy_0222.
- H2O + UDP-D-glucose(2-) + 2 NAD(+) <=> 3 H(+) + 2 NADH(2-) + UDP-alpha-D-glucuronate(3-) in the intracellular. UDP-glucose:NAD+ 6-oxidoreductase (EC 1.1.1.22), encoded by Thicy_0224.